AGORA2 Salmonella enterica subsp enterica serovar Montevideo str CT 02035278, a genome-scale metabolic model of Salmonella enterica subsp enterica serovar Montevideo str CT 02035278: subsystems with one or two reactions

Carbon fixation pathways in prokaryotes
1. 3-Hydroxypropionyl-CoA hydro-lyase (3HPCOAHL)
   3-hydroxypropanoyl-CoA(4-) <-> H2O + acryloyl-CoA(4-)  (cytosol)
   Genes: SEEM5278_RS46170 or SEEM5278_RS26405

Phosphonate and phosphinate metabolism
1. 2 aminoethylphosphonate pyruvate transaminase (AEPPT), EC 2.6.1.37
   (2-Aminoethyl)phosphonate + Pyruvate -> L-alanine + Phosphonoacetaldehyde  (cytosol)
   Genes: SEEM5278_RS35970

Aminobenzoate degradation
1. Acylamide aminohydrolase (BZAMAH), EC 3.5.1.4
   Benzamide + H2O -> benzoate + Ammonium  (cytosol)
   Genes: SEEM5278_RS33255

Transport, extracellular
1. Benzamide diffusion extracellular to periplasm (BZAMtex)
   Benzamide [extracellular space] <-> Benzamide [periplasm]

Biosynthesis of siderophore group nonribosomal peptides
1. isochorismatase (ICHORT), EC 3.3.2.1
   H2O + Isochorismate -> 2,3-Dihydro-2,3-dihydroxybenzoate + Pyruvate  (cytosol)
   Genes: SEEM5278_RS27065
2. 2,3-dihydro-2,3-dihydroxybenzoate dehydrogenase (DHBD), EC 1.3.1.28
   2,3-Dihydro-2,3-dihydroxybenzoate + NAD+ <-> 2,3-Dihydroxybenzoate + H+ + NADH  (cytosol)
   Genes: SEEM5278_RS27070

Nucleotide sugar metabolism
1. Glucose-1-Phosphate Thymidylyltransferase (G1PTT), EC 2.7.7.24
   dTTP + D-Glucose 1-phosphate + H+ -> dTDP-glucose(2-) + Diphosphate  (cytosol)
   Genes: SEEM5278_RS31370
2. DTDPglucose 4, 6-Dehydratase (TDPGDH), EC 4.2.1.46
   dTDP-glucose(2-) -> dTDP-4-dehydro-6-deoxy-alpha-D-glucose(2-) + H2O  (cytosol)
   Genes: SEEM5278_RS31365

tRNA Charging
1. glutamyl-tRNA reductase (GLUTRR), EC 1.2.1.70
   L-Glutamyl-tRNA(Glu) + H+ + NADPH -> L-Glutamate 1-semialdehyde + NADP+ + tRNA (Glu)  (cytosol)
   Genes: SEEM5278_RS27250
2. Glutamyl-tRNA synthetase (GLUTRS), EC 6.1.1.17
   ATP + L-glutamate + tRNA (Glu) -> AMP + L-Glutamyl-tRNA(Glu) + Diphosphate  (cytosol)
   Genes: SEEM5278_RS35590

Miscellaneous
1. Carboxylic Acid Dissociation (H2CO3D), EC 4.2.1.1
   CO2 + H2O <-> H+ + Bicarbonate  (cytosol)

Nitrogen metabolism
1. nitric oxide dioxygenase (NODOx), EC 1.14.12.17
   NADH + 2 Nitric oxide + 2 O2 -> H+ + NAD+ + 2 Nitrate  (cytosol)
   Genes: 984240.3.1554_88.peg
2. nitric oxide dioxygenase (NODOy), EC 1.14.12.17
   NADPH + 2 Nitric oxide + 2 O2 -> H+ + NADP+ + 2 Nitrate  (cytosol)
   Genes: 984240.3.1554_88.peg

Aminophosphonate metabolism
1. phosphonoacetaldehyde hydrolase (PACTH), EC 3.11.1.1
   H2O + Phosphonoacetaldehyde -> Acetaldehyde + phosphate  (cytosol)
   Genes: SEEM5278_RS35975

Oxidative phosphorylation
1. Inorganic Diphosphatase (PPA), EC 3.6.1.1
   H2O + Diphosphate -> H+ + 2 phosphate  (cytosol)
   Genes: SEEM5278_RS43195

Selenoamino acid metabolism
1. Selenophosphate Synthase (SELNPS), EC 2.7.9.3
   ATP + H2O + Selenide -> AMP + phosphate + Selenophosphate  (cytosol)
   Genes: SEEM5278_RS25730

Naphthalene degradation
1. Acetyl-CoA:acetoacetyl-CoA transferase, alpha subunit (EC 2.8.3.8) (SNCOAT), EC 2.8.3.-
   Naphthyl-2-methyl-succinic acid + Succinyl-CoA <-> Naphthyl-2-methyl-succinyl-CoA + Succinate  (cytosol)
   Genes: SEEM5278_RS27530 and SEEM5278_RS27530